KBase model GCF_000550765.1: Lipopolysaccharide biosynthesis
Organism: Komagataeibacter xylinus E25
18 reactions and 10 genes.
The model file names no subsystems; reactions are grouped by the subsystem or pathway that their identifiers have in BiGG, VMH, KEGG or MetaCyc, so a group may be only a fragment of its pathway.

reaction | equation | compartment | EC | gene rule | PMID
rxn02331_c0: phosphoenolpyruvate:D-arabinose-5-phosphate C-(1-carboxyvinyl)transferase (phosphate-hydrolysing, 2-carboxy-2-oxoethyl-forming) | H2O + Phosphoenolpyruvate + D-Arabinose5-phosphate → Phosphate + 3-Deoxy-D-manno-octulosonate8-phosphate | cytosol | 2.5.1.55, 4.1.2.16 | H845_RS09255 | -
rxn02404_c0: 3-Deoxy-D-manno-octulosonate-8-phosphate 8-phosphohydrolase | H2O + 3-Deoxy-D-manno-octulosonate8-phosphate → Phosphate + KDO | cytosol | 3.1.3.45 | - | -
rxn02405_c0: CTP:3-deoxy-D-manno-octulosonate cytidylyltransferase | CTP + KDO → PPi + H+ + CMP-KDO | cytosol | 2.7.7.38 | H845_RS08000 | -
rxn03439_c0: CMP-3-deoxy-D-manno-oct-2-ulosonate:(KDO)-lipid IVA 3-deoxy-D-manno-oct-2-ulosonate transferase | CMP-KDO + KDO-lipid IV(A) ⇌ CMP + H+ + kdo2-lipid iva | cytosol | 2.4.99.13 | H845_RS08420 | -
rxn06865_c0: Endotoxin Synthesis (lauroyl transferase) | kdo2-lipid iva + Dodecanoyl-ACP → Lauroyl-KDO2-lipid IV(A) + ACP | cytosol | 2.3.1.-, 2.3.1.241 | H845_RS08430 | -
rxn06848_c0: Endotoxin Synthesis (myristoyl transferase) | Lauroyl-KDO2-lipid IV(A) + Myristoyl-ACP → kdo2-lipid a + ACP | cytosol | 2.3.1.- | - | -
rxn03182_c0: CMP-3-deoxy-D-manno-oct-2-ulosonate:lipid IVA 3-deoxy-D-manno-oct-2-ulosonate transferase | CMP-KDO + Lipid IV(A) ⇌ CMP + H+ + KDO-lipid IV(A) | cytosol | 2.4.99.12 | H845_RS08420 | -
rxn06729_c0: (R)-3-Hydroxytetradecanoly-[acyl-carrier-protein]:UDP-N-acetyl-glucosamine 3-O-(3-hydroxytetradecanoyl)transferase | UDP-N-acetylglucosamine + H+ + HMA → UDP-3-O-(beta-hydroxymyristoyl)-N-acetylglucosamine + ACP | cytosol | 2.3.1.129 | H845_RS02595 | -
rxn03146_c0: UDP-3-O-[(3R)-3-hydroxymyristoyl]-N-acetylglucosamine amidohydrolase | H2O + UDP-3-O-(beta-hydroxymyristoyl)-N-acetylglucosamine ⇌ Acetate + UDP-3-O-(beta-hydroxymyristoyl)-D-glucosamine | cytosol | 3.5.1.108 | H845_RS09610 | -
rxn06723_c0: (3R)-3-hydroxymyristoyl-[acyl-carrier protein]:UDP-3-O-[(3R)-3-hydroxymyristoyl]-alpha-D-glucosamine N-acetyltransferase | UDP-3-O-(beta-hydroxymyristoyl)-D-glucosamine + HMA → UDP-2,3-bis(3-hydroxytetradecanoyl)glucosamine + ACP | cytosol | 2.3.1.191 | H845_RS02585 | -
rxn03159_c0: UDP-2,3-bis(3-hydroxytetradecanoyl)glucosamine:2,3-bis-(3-hydroxytetradecanoyl)-alpha-D-glucosaminyl-1-phosphate 2,3-bis(3-hydroxytetradecanoyl)-glucosaminyltransferase | UDP-2,3-bis(3-hydroxytetradecanoyl)glucosamine + Lipid X ⇌ UDP + Lipid A disaccharide | cytosol | 2.4.1.182 | H845_RS08525 | -
rxn03181_c0: ATP:2,3,2',3'-tetrakis(3-hydroxytetradecanoyl)-D-glucosaminyl-beta-D-1,6-glucosaminyl-alpha-phosphate 4-O'-phosphotransferase | ATP + Lipid A disaccharide ⇌ ADP + H+ + Lipid IV(A) | cytosol | 2.7.1.130 | H845_RS08425 | -
rxn03130_c0: UDP-2,3-bis[(3R)-3-hydroxymyristoyl]-alpha-D-glucosamine 2,3-bis[(3R)-3-hydroxymyristoyl]-beta-D-glucosaminyl 1-phosphate phosphohydrolase | H2O + UDP-2,3-bis(3-hydroxytetradecanoyl)glucosamine → 2 H+ + UMP + Lipid X | cytosol | 3.6.1.54 | - | -
rxn03917_c0: D-glycero-beta-D-manno-heptose-7-phosphate aldose-ketose-isomerase | Sedoheptulose7-phosphate → D-Glycero-D-manno-heptose7-phosphate | cytosol | 5.3.1.28 | - | -
rxn03918_c0: ATP:D-glycero-beta-D-manno-heptose 7-phosphate 1-phosphotransferase | ATP + D-Glycero-D-manno-heptose7-phosphate → ADP + H+ + D-Glycero-D-manno-heptose1-7-bisphosphate | cytosol | 2.7.1.167 | - | -
rxn03919_c0: D-glycero-beta-D-manno-heptose 1,7-bisphosphate 7-phosphohydrolase | H2O + D-Glycero-D-manno-heptose1-7-bisphosphate → Phosphate + D-Glycero-D-manno-heptose1-phosphate | cytosol | 3.1.3.82 | - | -
rxn03916_c0: ATP:D-glycero-beta-D-manno-heptose 1-phosphate adenylyltransferase | ATP + D-Glycero-D-manno-heptose1-phosphate → PPi + ADP-D-glycero-D-manno-heptose | cytosol | 2.7.7.70 | - | -
rxn03511_c0: ADP-D-glycero-D-manno-heptose 6-epimerase | ADP-D-glycero-D-manno-heptose ⇌ ADP-L-glycero-D-manno-heptose | cytosol | 5.1.3.20 | H845_RS13645 | -